Organism: Rattus norvegicus
Category: Metabolic

Description:
A triglyceride (TG, triacylglycerol, TAG, or triacylglyceride) is an ester derived from glycerol and three fatty acids. Triglycerides are the main constituents of body fat in humans and other animals, as well as vegetable fat. They are also present in the blood to enable the bidirectional transference of adipose fat and blood glucose from the liver, and are a major component of human skin oils (Wikipedia). De novo biosynthesis of triglycerides is also known as the phosphatidic acid pathway, and it is mainly associated with the liver and adipose tissue. All membrane-localized enzymes are coloured dark green in the image. First, dihydroxyacetone phosphate (or glycerone phosphate) from glycolysis is used by the cytosolic enzyme glycerol-3-phosphate dehydrogenase [NAD(+)] to synthesize sn-glycerol 3-phosphate. Second, the mitochondrial outer membrane enzyme glycerol-3-phosphate acyltransferase esterifies an acyl-group to the sn-1 position of sn-glycerol 3-phosphate to form 1-acyl-sn-glycerol 3-phosphate (lysophosphatidic acid or LPA). The next three steps are localized to the endoplasmic reticulum membrane. The enzyme 1-acyl-sn-glycerol-3-phosphate acyltransferase converts LPA into phosphatidic acid (1,2-diacyl-sn-glycerol 3-phosphate) by esterifying an acyl-group to the sn-2 position of the glycerol backbone. Next, magnesium-dependent phosphatidate phosphatase catalyzes the conversion of phosphatidic acid into diacylglycerol. Last, the enzyme diacylglycerol O-acyltransferase synthesizes triacylglycerol from diacylglycerol and a fatty acyl-CoA.

Steps:
1. NADH + Dihydroxyacetone phosphate + Hydrogen Ion => NAD + Glycerol 3-phosphate; enzyme: Glycerol-3-phosphate dehydrogenase [NAD(+)], cytoplasmic (Gpd1l)
2. Heneicosanoyl-CoA + Glycerol 3-phosphate => Coenzyme A + LPA(21:0/0:0); enzyme: Glycerol-3-phosphate acyltransferase 2, mitochondrial (Gpat2)
3. Transport: LPA(21:0/0:0) [Mitochondrial Outer Membrane] => LPA(21:0/0:0) [Endoplasmic Reticulum Membrane]
4. LPA(21:0/0:0) + Tetradecanoyl-CoA => Coenzyme A + PA(21:0/14:0); enzyme: 1-acylglycerol-3-phosphate O-acyltransferase 1
5. Water + PA(21:0/14:0) => DG(21:0/14:0/0:0) + Phosphate; enzyme: Lipin 2
6. DG(21:0/14:0/0:0) + Isoheptadecanoyl-CoA => Coenzyme A + TG(21:0/14:0/i-17:0); enzyme: Diacylglycerol O-acyltransferase (Dgat1)

Linked pathways:
Glycolysis via Dihydroxyacetone phosphate

Proteins:
Glycerol-3-phosphate dehydrogenase [NAD(+)] (Gpd1l, D3ZAP9); Glycerol-3-phosphate acyltransferase 2, mitochondrial (Gpat2, D3ZI76); 1-acylglycerol-3-phosphate O-acyltransferase 1; Lipin 2; Diacylglycerol O-acyltransferase 1 (Dgat1, Q9ERM3)

Metabolites:
Coenzyme A; DG(21:0/14:0/0:0); Dihydroxyacetone phosphate; Glycerol 3-phosphate; Heneicosanoyl-CoA; Hydrogen Ion; Isoheptadecanoyl-CoA; LPA(21:0/0:0); NAD; NADH; PA(21:0/14:0); Phosphate; TG(21:0/14:0/i-17:0); Tetradecanoyl-CoA; Water

Pathway: De Novo Triacylglycerol Biosynthesis TG(21:0/14:0/i-17:0) (SMP0105774, PW106815)